Cardiolipin Biosynthesis CL(a-13:0/21:0/21:0/i-21:0) (SMP0338806)

Organism: Mus musculus
Category: Metabolite Pathway / Metabolic

Summary
Cardiolipin (CL) is an important component of the inner mitochondrial membrane where it constitutes about 20% of the total lipid composition. It is essential for the optimal function of numerous enzymes that are involved in mitochondrial energy metabolism (Wikipedia). Cardiolipin biosynthesis occurs mainly in the mitochondria, but there also exists an alternative synthesis route for CDP-diacylglycerol that takes place in the endoplasmic reticulum. This second route may supplement this pathway. All membrane-localized enzymes are coloured dark green in the image. First, dihydroxyacetone phosphate (or glycerone phosphate) from glycolysis is used by the cytosolic enzyme glycerol-3-phosphate dehydrogenase [NAD(+)] to synthesize sn-glycerol 3-phosphate. Second, the mitochondrial outer membrane enzyme glycerol-3-phosphate acyltransferase esterifies an acyl-group to the sn-1 position of sn-glycerol 3-phosphate to form 1-acyl-sn-glycerol 3-phosphate (lysophosphatidic acid or LPA). Third, the enzyme 1-acyl-sn-glycerol-3-phosphate acyltransferase converts LPA into phosphatidic acid (PA or 1,2-diacyl-sn-glycerol 3-phosphate) by esterifying an acyl-group to the sn-2 position of the glycerol backbone. PA is then transferred to the inner mitochondrial membrane to continue cardiolipin synthesis. Fourth, magnesium-dependent phosphatidate cytidylyltransferase catalyzes the conversion of PA into CDP-diacylglycerol. Fifth, CDP-diacylglycerol--glycerol-3-phosphate 3-phosphatidyltransferase synthesizes phosphatidylglycerophosphate (PGP). Sixth, phosphatidylglycerophosphatase and protein-tyrosine phosphatase dephosphorylates PGP to form phosphatidylglycerol (PG). Last, cardiolipin synthase catalyzes the synthesis of cardiolipin by transferring a phosphatidyl group from a second CDP-diacylglycerol to PG. It requires a divalent metal cation cofactor.

References
PMID 3027100, PMID 3755721, PMID 3015943, PMID 1721057, PMID 16682971, PMID 16141072